One subsystem of 28188.26 (emmamglass/Bacterial_Pathogens_GENRE_Database), a genome-scale metabolic model of Capnocytophaga canimorsus: 3 reactions and 7 genes.
The model file names no subsystems; reactions are grouped by the subsystem or pathway that their identifiers have in BiGG, VMH, KEGG or MetaCyc, so a group may be only a fragment of its pathway.
The model names genes by KEGG entries, such as ccm:Ccan_05180. These are probably homologs, not this organism's own genes.

1. Aminomethyltransferase, EC 1.4.4.2, 1.8.1.4, 2.1.2.10
   Tetrahydrofolate + NAD + Glycine <=> 5-10-Methylenetetrahydrofolate + NADH + CO2 + NH3  (cytosol)
   Genes: ccm:Ccan_05180 or ccm:Ccan_00710 or ccm:Ccan_15960 or ccm:Ccan_02030 or ccm:Ccan_08480

2. (2S)-ethylmalonyl-CoA epimerase, EC 5.1.99.1
   Ethylmalonyl-CoA <=> (2R)-ethylmalonyl-CoA  (cytosol)
   Genes: fpn:ABE65_020965

3. CAT, EC 1.11.1.21, 1.11.1.6
   2 H2O2 => 2 H2O + O2  (cytosol)
   Genes: ccm:Ccan_13250

Subsystem: Glyoxylate and dicarboxylate metabolism